One subsystem of AGORA2 Aliivibrio fischeri ES114, a genome-scale metabolic model of Aliivibrio fischeri ES114, version 2.01: 4 reactions and 1 gene.

1. Aminobutyraldehyde Dehydrogenase, EC 1.2.1.-, 1.2.1.19, 1.2.1.3
   4-Aminobutanal + Water + Nicotinamide adenine dinucleotide → 4-Aminobutanoate + 2 proton + Nicotinamide adenine dinucleotide - reduced  (cytosol)
   Genes: Aliivibrio_fischeri_ES114__.RAST.CDS.1717
   Rhea 19108; KEGG R02549; MetaNetX MNXR95191

2. 4-Aminobutyraldehyde:nad[c]+ oxidoreductase, EC 1.2.1.3
   4-Aminobutanal + Water + Nicotinamide adenine dinucleotide phosphate ⇌ 4-Aminobutanoate + 2 proton + Nicotinamide adenine dinucleotide phosphate - reduced  (cytosol)
   Genes: Aliivibrio_fischeri_ES114__.RAST.CDS.1717
   MetaNetX MNXR14923

3. Aspartate 1-Decarboxylase, EC 4.1.1.11, 4.1.1.15
   L-aspartate + proton → beta-alanine + Carbon dioxide  (cytosol)
   Rhea 19500; KEGG R00489; MetaNetX MNXR96077

4. Beta-Aminopropion Aldehyde:NAD+ Oxidoreductase
   beta-Aminopropion aldehyde + Water + Nicotinamide adenine dinucleotide → beta-alanine + 2 proton + Nicotinamide adenine dinucleotide - reduced  (cytosol)
   Genes: Aliivibrio_fischeri_ES114__.RAST.CDS.1717
   MetaNetX MNXR95891

Subsystem: Beta-alanine metabolism